filtered-Reactions.tbl (DriesClose/Validation-PaRMMoSaHN): pyruvate fermentation to isobutanol (engineered)
Organism: an organism or community that the file does not name
35 reactions and 13 genes.

1. Ethanol:NAD+ oxidoreductase (rxn00543_c0), EC 1.1.1.1
   NAD + Ethanol <=> H+ + NADH + Acetaldehyde  (cytosol)
   Genes: EABAIN_11850

2. Glycerol:NAD+ oxidoreductase (rxn00763_c0), EC 1.1.1.1
   NAD + Glycerol <=> H+ + NADH + D-Glyceraldehyde  (cytosol)
   Genes: EABAIN_01540 or EABAIN_01890 or EABAIN_06590 or EABAIN_10490 or EABAIN_11850

3. Retinol:NAD+ oxidoreductase (rxn01530_c0), EC 1.1.1.1
   NAD + Retinol <=> H+ + NADH + Retinal  (cytosol)
   Genes: EABAIN_11850

4. Propane-1,3-diol:NAD+ 1-oxidoreductase (rxn01710_c0), EC 1.1.1.1
   H+ + NADH + Propanal <=> NAD + Optal  (cytosol)
   Genes: EABAIN_11850

5. Phenylethylalcohol:NAD+ oxidoreductase (rxn01902_c0), EC 1.1.1.1
   NAD + 2-phenylethanol <=> H+ + NADH + alpha-Tolualdehyde  (cytosol)
   Genes: EABAIN_11850

6. 4-Hydroxyphenylethanol:NAD+ oxidoreductase (rxn02996_c0), EC 1.1.1.1
   NAD + Tyrosol <=> H+ + NADH + 4-Hydroxyphenylacetaldehyde  (cytosol)
   Genes: EABAIN_11850

7. rxn03282 (rxn03282_c0), EC 1.1.1.1
   NAD + 5beta-Cholestane-3alpha,7alpha,26-triol <=> H+ + NADH + 3alpha,7alpha-Dihydroxy-5beta-cholestan-26-al  (cytosol)
   Genes: EABAIN_11850

8. 3,4-Dihydroxyphenylethyleneglycol:NAD+ oxidoreductase (rxn03333_c0), EC 1.1.1.1
   NAD + 3,4-Dihydroxyphenylethyleneglycol <=> H+ + NADH + 3,4-Dihydroxymandelaldehyde  (cytosol)
   Genes: EABAIN_11850

9. 3-Methylbutanol:NAD(P) oxidoreductase (rxn03955_c0), EC 1.1.1.1
   NAD + Isoamyl alcohol <=> H+ + NADH + 3-Methylbutanal  (cytosol)
   Genes: EABAIN_11850

10. 1-hydroxymethylnaphthalene:NAD+ oxidoreductase (rxn04726_c0), EC 1.1.1.1
   NAD + 1-Naphthalenemethanol <=> H+ + NADH + 1-Naphthaldehyde  (cytosol)
   Genes: EABAIN_11850

11. (2-naphthyl)methanol:NAD+ oxidoreductase (rxn04736_c0), EC 1.1.1.1
   NAD + (2-Naphthyl)methanol <=> H+ + NADH + 2-Naphthaldehyde  (cytosol)
   Genes: EABAIN_11850

12. Trichloroethanol:NAD+ oxidoreductase (rxn04908_c0), EC 1.1.1.1
   H+ + NADH + Chloral hydrate => H2O + NAD + Trichloroethanol  (cytosol)
   Genes: EABAIN_11850

13. alcophosphamide:NAD+ oxidoreductase (rxn11809_c0), EC 1.1.1.1
   H+ + NADH + Aldophosphamide <=> NAD + Alcophosphamide  (cytosol)
   Genes: EABAIN_11850

14. 2-phenyl-1,3-propanediol monocarbamate:NAD+ oxidoreductase (rxn11834_c0), EC 1.1.1.1
   NAD + 2-Phenyl-1,3-propanediol monocarbamate <=> H+ + NADH + 3-Carbamoyl-2-phenylpropionaldehyde  (cytosol)
   Genes: EABAIN_11850

15. 4-hydroxy-5-phenyltetrahydro-1,3-oxazin-2-one:NAD+ oxidoreductase (rxn11838_c0), EC 1.1.1.1
   NAD + 4-Hydroxy-5-phenyltetrahydro-1,3-oxazin-2-one <=> H+ + NADH + 5-Phenyl-1,3-oxazinane-2,4-dione  (cytosol)
   Genes: EABAIN_11850

16. trans-3-Chloro-2-propene-1-ol:NAD+ oxidoreductase (rxn14054_c0), EC 1.1.1.1
   NAD + trans-3-Chloro-2-propene-1-ol <=> H+ + NADH + 3-Chloroallyl aldehyde  (cytosol)
   Genes: EABAIN_11850

17. cis-3-Chloro-2-propene-1-ol:NAD+ oxidoreductase (rxn14089_c0), EC 1.1.1.1
   NAD + cis-3-Chloro-2-propene-1-ol <=> H+ + NADH + cis-3-Chloroallyl aldehyde  (cytosol)
   Genes: EABAIN_11850

18. (R)-2,3-Dihydroxy-3-methylbutanoate:NADP+ oxidoreductase (isomerizing) (rxn15466_c0), EC 1.1.1.86, 1.1.1.89
   NADP + (2R)-2,3-dihydroxy-3-methylbutanoate <=> H+ + NADPH + (2S)-2-hydroxy-2-methyl-3-oxobutanoate  (cytosol)
   Genes: EABAIN_06485

19. (S)-2-Acetolactate pyruvate-lyase (carboxylating) (rxn15491_c0), EC 2.2.1.6, 4.1.3.18
   TPP + (2S)-2-hydroxy-2-methyl-3-oxobutanoate <=> Pyruvate + 2-Hydroxyethyl-ThPP  (cytosol)
   Genes: (EABAIN_06315 or EABAIN_06475 or EABAIN_11345) and EABAIN_06480

20. pyruvate:pyruvate acetaldehydetransferase (decarboxylating) (rxn00003_c0), EC 2.2.1.6, 4.1.3.18
   H+ + 2 Pyruvate => CO2 + ALCTT  (cytosol)
   Genes: (EABAIN_06315 or EABAIN_06475 or EABAIN_11345) and EABAIN_06480

21. 2-Acetolactate pyruvate-lyase (carboxylating) (rxn02185_c0), EC 2.2.1.6, 4.1.3.18
   ALCTT + TPP <=> Pyruvate + 2-Hydroxyethyl-ThPP  (cytosol)
   Genes: (EABAIN_06315 or EABAIN_06475 or EABAIN_11345) and EABAIN_06480

22. pyruvate:thiamin diphosphate acetaldehydetransferase (decarboxylating) (rxn00011_c0), EC 2.2.1.6, 4.1.3.18
   H+ + Pyruvate + TPP => CO2 + 2-Hydroxyethyl-ThPP  (cytosol)
   Genes: EABAIN_00235 and (EABAIN_00240 or EABAIN_06480) and (EABAIN_06315 or EABAIN_06475 or EABAIN_11345)

23. (S)-2-Aceto-2-hydroxybutanoate pyruvate-lyase (carboxylating) (rxn03194_c0), EC 2.2.1.6, 4.1.3.18
   2-Hydroxyethyl-ThPP + 2-Oxobutyrate <=> TPP + 2-Aceto-2-hydroxybutanoate  (cytosol)
   Genes: (EABAIN_06315 or EABAIN_06475 or EABAIN_11345) and EABAIN_06480

24. (S)-2-Aceto-2-hydroxybutanoate:NADP+ oxidoreductase (isomerizing) (rxn03436_c0), EC 1.1.1.86, 1.1.1.89
   2-Aceto-2-hydroxybutanoate <=> (R)-3-Hydroxy-3-methyl-2-oxopentanoate  (cytosol)
   Genes: EABAIN_06485

25. (R)-2,3-Dihydroxy-3-methylpentanoate:NADP+ oxidoreductase (isomerizing) (rxn03435_c0), EC 1.1.1.86, 1.1.1.89
   NADP + 2,3-Dihydroxy-3-methylvalerate <=> H+ + NADPH + (R)-3-Hydroxy-3-methyl-2-oxopentanoate  (cytosol)
   Genes: EABAIN_06485

26. ketol-acid reductoisomerase (2-Acetolactate) (rxn08764_c0), EC 1.1.1.86, 1.1.1.89
   H+ + NADPH + 2-Aceto-2-hydroxybutanoate <=> NADP + 2,3-Dihydroxy-3-methylvalerate  (cytosol)
   Genes: EABAIN_06485

27. (R)-2,3-Dihydroxy-3-methylpentanoate hydro-lyase (rxn03437_c0), EC 4.2.1.9
   2,3-Dihydroxy-3-methylvalerate => H2O + 3MOP  (cytosol)
   Genes: EABAIN_06470

28. dihydroxy-acid dehydratase (2,3-dihydroxy-3-methylpentanoate) (rxn09889_c0), EC 4.2.1.9
   2,3-Dihydroxy-3-methylvalerate => H2O + (R)-2-Oxo-3-methylpentanoate  (cytosol)
   Genes: EABAIN_06470

29. pyruvate:2-oxobutanoate acetaldehydetransferase (decarboxylating) (rxn08043_c0), EC 2.2.1.6, 4.1.3.18
   H+ + Pyruvate + 2-Oxobutyrate => CO2 + 2-Aceto-2-hydroxybutanoate  (cytosol)
   Genes: (EABAIN_06315 or EABAIN_06475 or EABAIN_11345) and EABAIN_06480

30. pyruvate:pyruvate acetaldehydetransferase (decarboxylating) (rxn15021_c0), EC 2.2.1.6, 4.1.3.18
   H+ + 2 Pyruvate => CO2 + (2S)-2-hydroxy-2-methyl-3-oxobutanoate  (cytosol)
   Genes: (EABAIN_06315 or EABAIN_06475 or EABAIN_11345) and EABAIN_06480

31. (S)-2-Acetolactate methylmutase (rxn15511_c0), EC 1.1.1.86, 1.1.1.89
   (2S)-2-hydroxy-2-methyl-3-oxobutanoate <=> 2-Oxo-3-hydroxyisovalerate  (cytosol)
   Genes: EABAIN_06485

32. (R)-2,3-Dihydroxy-3-methylbutanoate:NADP+ oxidoreductase (isomerizing) (rxn03068_c0), EC 1.1.1.86, 1.1.1.89
   NADP + 2,3-Dihydroxy-isovalerate <=> H+ + NADPH + 2-Oxo-3-hydroxyisovalerate  (cytosol)
   Genes: EABAIN_06485

33. 2,3-Dihydroxy-3-methylbutanoate:NADP+ oxidoreductase (isomerizing) (rxn02186_c0), EC 1.1.1.86, 1.1.1.89
   H+ + ALCTT + NADPH => NADP + 2,3-Dihydroxy-isovalerate  (cytosol)
   Genes: EABAIN_06485

34. 2,3-Dihydroxy-3-methylbutanoate hydro-lyase (rxn00898_c0), EC 4.2.1.9
   2,3-Dihydroxy-isovalerate => H2O + 3-Methyl-2-oxobutanoate  (cytosol)
   Genes: EABAIN_06470

35. (R)-2,3-Dihydroxy-3-methylbutanoate hydro-lyase (rxn15467_c0), EC 4.2.1.9
   (2R)-2,3-dihydroxy-3-methylbutanoate => H2O + 3-Methyl-2-oxobutanoate  (cytosol)
   Genes: EABAIN_06470